2508949.3 (emmamglass/ProbioticsAndWomensHealth): Valine, leucine and isoleucine biosynthesis
Organism: Candidatus Borkfalkia ceftriaxoniphila
17 reactions and 14 genes.
The model file names no subsystems; reactions are grouped by the subsystem or pathway that their identifiers have in BiGG, VMH, KEGG or MetaCyc, so a group may be only a fragment of its pathway.
The model names genes by KEGG entries, such as capr:EQM14_00240. These are probably homologs, not this organism's own genes.

1. (R)-2,3-Dihydroxy-3-methylbutanoate:NADP+ oxidoreductase, EC 1.1.1.86
   NADP + 2,3-Dihydroxy-isovalerate <=> NADPH + H+ + 2-Oxo-3-hydroxyisovalerate  (cytosol)
   Genes: capr:EQM14_00240

2. (S)-2-Acetolactate methylmutase, EC 1.1.1.86, 5.4.99.3
   (2S)-2-hydroxy-2-methyl-3-oxobutanoate <=> 2-Oxo-3-hydroxyisovalerate  (cytosol)
   Genes: capr:EQM14_00240

3. (R)-2,3-Dihydroxy-3-methylpentanoate:NADP+ oxidoreductase, EC 1.1.1.86
   2,3-Dihydroxy-3-methylvalerate + NADP <=> NADPH + H+ + (R)-3-Hydroxy-3-methyl-2-oxopentanoate  (cytosol)
   Genes: capr:EQM14_00240

4. (S)-2-Aceto-2-hydroxybutanoate:NADP+ oxidoreductase (isomerizing), EC 1.1.1.86, 5.4.99.3
   2-Aceto-2-hydroxybutanoate <=> (R)-3-Hydroxy-3-methyl-2-oxopentanoate  (cytosol)
   Genes: capr:EQM14_00240

5. (S)-2-acetolactate pyruvate-lyase (carboxylating), EC 2.2.1.6, 4.1.3.18
   2 Pyruvate + H+ => CO2 + (2S)-2-hydroxy-2-methyl-3-oxobutanoate  (cytosol)
   Genes: mer:MMINT_12080 or fro:AALO17_23770 or mif:Metin_0979 or dmi:Desmer_3334

6. (R)-2,3-Dihydroxy-3-methylbutanoate:NADP+ oxidoreductase (isomerizing), EC 1.1.1.86
   (2S)-2-hydroxy-2-methyl-3-oxobutanoate + NADPH + H+ <=> (2R)-2,3-dihydroxy-3-methylbutanoate + NADP  (cytosol)
   Genes: capr:EQM14_00240

7. (R)-2,3-Dihydroxy-3-methylbutanoate hydro-lyase, EC 4.2.1.9
   (2R)-2,3-dihydroxy-3-methylbutanoate => H2O + 3-Methyl-2-oxobutanoate  (cytosol)
   Genes: csh:Closa_3656

8. 2-Isopropylmalate Synthase, EC 2.3.3.13, 4.1.3.12
   3-Methyl-2-oxobutanoate + H2O + Acetyl-CoA => 2-Isopropylmalate + CoA + H+  (cytosol)
   Genes: csci:HDCHBGLK_03218 or rum:CK1_30870 or ccel:CCDG5_1116

9. Isopropylmalate Isomerase, EC 4.2.1.33
   2-Isopropylmalate <=> 2-Isopropylmaleate + H2O  (cytosol)
   Genes: cia:BEN51_01500 or ruj:E5Z56_04415

10. Isopropylmalate Isomerase, EC 4.2.1.33
   3-Isopropylmalate <=> H2O + 2-Isopropylmaleate  (cytosol)
   Genes: cia:BEN51_01500 or ruj:E5Z56_04415

11. Valine--Pyruvate Aminotransferase, EC 2.6.1.66
   L-Valine + Pyruvate <=> L-Alanine + 3-Methyl-2-oxobutanoate  (cytosol)
   Genes: bbv:HMPREF9228_0863 or lrn:CMV25_06685

12. (R)-2-Methylmalate Hydro-Lyase, EC 4.2.1.35
   D-Citramalate <=> H2O + Citraconate  (cytosol)
   Genes: cia:BEN51_01500 or ruj:E5Z56_04415

13. 2-methylmaleate hydratase
   Citraconate + H2O <=> D-erythro-3-Methylmalate  (cytosol)
   Genes: cia:BEN51_01500 or ruj:E5Z56_04415

14. (2R,3S)-3-methylmalate:NAD+ oxidoreductase, EC 1.1.1.85
   NAD + D-erythro-3-Methylmalate => NADH + CO2 + 2-Oxobutyrate  (cytosol)
   Genes: clb:Clo1100_0124

15. Acetolactate Synthase, EC 2.2.1.6
   Pyruvate + H+ + 2-Oxobutyrate <=> CO2 + 2-Aceto-2-hydroxybutanoate  (cytosol)
   Genes: mer:MMINT_12080 or fro:AALO17_23770 or mif:Metin_0979 or dmi:Desmer_3334

16. Dihydroxy-Acid Dehydratase, EC 4.2.1.9
   2,3-Dihydroxy-3-methylvalerate => 3MOP + H2O  (cytosol)
   Genes: csh:Closa_3656

17. (2R,3S)-3-isopropylmalate:NAD+ oxidoreductase, EC 1.1.1.85
   NAD + 3-Isopropylmalate <=> 2-isopropyl-3-oxosuccinate + NADH + H+  (cytosol)
   Genes: clb:Clo1100_0124